Steroid degradation in Synechocystis sp. PCC 6803
Subsystem of Path2Models BMID000000142694, a genome-scale metabolic model of Synechocystis sp. PCC 6803. It holds 10 reactions and 2 genes.
The model assigns no subsystems; reactions are grouped by the KEGG pathway of their KEGG reaction, so a group may be only a fragment of its pathway. Arrows are two-way because the pipeline did not curate directions.

1. 3-Oxo-5alpha-steroid:(acceptor) delta4-oxidoreductase, EC 1.3.99.5
   5alpha-androstane-3,17-dione + an oxidized electron acceptor <-> androstenedione + AH2  (intracellular)

2. androstenedione:acceptor Delta1-oxidoreductase, EC 1.3.99.4
   androstenedione + an oxidized electron acceptor <-> AH2 + androsta-1,4-diene-3,17-dione  (intracellular)

3. androsta-1,4-diene-3,17-dione,NADH:oxygen oxidoreductase (9alpha-hydroxylating), EC 1.14.13.142
   H2O + 9alpha-hydroxyandrosta-1,4-diene-3,17-dione + NAD(+) <-> H(+) + NADH(2-) + androsta-1,4-diene-3,17-dione + dioxygen  (intracellular)

4. cholest-4-en-3-one,NADH:oxygen oxidoreductase (26-hydroxylating), EC 1.14.13.141
   H2O + 3-oxocholest-4-en-26-ol + NAD(+) <-> H(+) + NADH(2-) + dioxygen + cholest-4-en-3-one  (intracellular)

5. dehydroepiandrosterone:NAD+ oxidoreductase, EC 1.1.1.145, 1.1.1.51
   H(+) + NADH(2-) + 5-androstene-3,17-dione <-> dehydroepiandrosterone + NAD(+)  (intracellular)
   Genes: MetaCyc_GJOT_1984_MONOMER

6. 3,4-Dihydroxy-9,10-secoandrosta-1,3,5(10)-triene-9,17-dione:oxygen 4,5-oxidoreductase (decyclizing), EC 1.13.11.25
   H(+) + 3-Hydroxy-5,9,17-trioxo-4,5:9,10-disecoandrosta-1(10),2-dien-4-oate <-> 3,4-dihydroxy-9,10-secoandrosta-1,3,5(10)-triene-9,17-dione + dioxygen  (intracellular)

7. 3-hydroxy-9,10-secoandrosta-1,3,5(10)-triene-9,17-dione,FMNH2:oxygen oxidoreductase, EC 1.14.14.12
   H(+) + H2O + 3,4-dihydroxy-9,10-secoandrosta-1,3,5(10)-triene-9,17-dione + flavin mononucleotide <-> FMNH2 + dioxygen + 3-hydroxy-9,10-secoandrosta-1,3,5(10)-triene-9,17-dione  (intracellular)

8. R09885
   3-hydroxy-9,10-secoandrosta-1,3,5(10)-triene-9,17-dione <-> 9alpha-hydroxyandrosta-1,4-diene-3,17-dione  (intracellular)

9. Testosterone:NADP+ 17-oxidoreductase, EC 1.1.1.239, 1.1.1.51, 1.1.1.62, 1.1.1.63, 1.1.1.64
   H(+) + androstenedione + NADPH <-> testosterone + NADP(+)  (intracellular)
   Genes: MetaCyc_GJOT_1984_MONOMER

10. 4,5:9,10-diseco-3-hydroxy-5,9,17-trioxoandrosta-1(10),2-diene-4-oate hydrolase ( (2Z,4Z)-2-hydroxyhexa-2,4-dienoate-forming), EC 3.7.1.17
   H2O + 3-Hydroxy-5,9,17-trioxo-4,5:9,10-disecoandrosta-1(10),2-dien-4-oate <-> H(+) + 2-Hydroxy-cis-hex-2,4-dienoate + 9,17-dioxo-1,2,3,4,10,19-hexanorandrostan-5-oate  (intracellular)
   Genes: MetaCyc_GJOT_966_MONOMER